# Two-component system - Methylobacterium sp. NI91
KEGG pathway meni02020
Organism: Methylobacterium sp. NI91 (Prokaryotes > Bacteria > Alphaproteobacteria > Methylobacterium)
Genes are placed on KEGG's reference pathway by orthology. The organism may not use every step.
Class: Environmental Information Processing > Signal transduction

Two-component signal transduction systems enable bacteria to sense, respond, and adapt to changes in their environment or in their intracellular state. Each two-component system consists of a sensor protein-histidine kinase (HK) and a response regulator (RR). In the prototypical two-component pathway, the sensor HK phosphorylates its own conserved His residue in response to a signal(s) in the environment. Subsequently, the phosphoryl group of HK is transferred onto a specific Asp residue on the RR. The activated RR can then effect changes in cellular physiology, often by regulating gene expression. Two-component pathways thus often enable cells to sense and respond to stimuli by inducing changes in transcription.

Interactions and regulation (reference wiring, genes placed by orthology):
* Orthophosphate is linked to GU700_12225 [phoR] (relation type not given).
* GU700_12225 [phoR] activates phoB by phosphorylation.
* GU700_21490 [narL] induces expression of GU700_16795 [narG], narH, narJ and narI.
* Potassium cation is linked to GU700_11625 [envZ] (relation type not given).
* GU700_11625 [envZ] activates GU700_11620 [ompR] by phosphorylation.
* L-Noradrenaline/L-Adrenaline activates GU700_18650 [qseC]/GU700_24550 [qseC].
* GU700_18650 [qseC]/GU700_24550 [qseC] activates GU700_18655 [qseB]/GU700_24545 [qseB] by phosphorylation.
* GU700_18655 [qseB]/GU700_24545 [qseB] induces expression of GU700_01060 [fliC] group (GU700_01060 [fliC], GU700_01075 [fliC], GU700_02915 [fliC], GU700_05255 [fliC], GU700_05260 [fliC]) and motA/GU700_24230 [motA].
* Potassium cation activates GU700_00955 [kdpD].
* GU700_00955 [kdpD] activates GU700_00960 [kdpE] by phosphorylation.
* GU700_00960 [kdpE] induces expression of kdpA, kdpB and GU700_00950 [kdpC].
* GU700_01760 [glnD] activates GU700_10780 [glnB].
* GU700_10780 [glnB] activates GU700_12865 [glnL].
* GU700_12865 [glnL] activates ntrC by phosphorylation.
* ntrC induces expression of glnA/GU700_10790 [glnA].
* Nitrogen is linked to GU700_12865 [glnL] and GU700_12880 [ntrY] (relation type not given).
* GU700_12880 [ntrY] activates GU700_12885 [ntrX] by phosphorylation.
* Succinate/(S)-Malate/L-Aspartate is linked to GU700_05320 [dctB]/GU700_14035 [dctB] (relation type not given).
* GU700_05320 [dctB]/GU700_14035 [dctB] activates GU700_05315 [dctD]/GU700_14040 [dctD] by phosphorylation.
* GU700_05315 [dctD]/GU700_14040 [dctD] induces expression of dctA.
* L-Noradrenaline/L-Adrenaline is linked to GU700_18650 [qseC]/GU700_24550 [qseC] (relation type not given).
* GU700_05190 [chvG] activates GU700_05195 [chvI] by phosphorylation.
* The complex of GU700_07965 [cheA]/GU700_12955 [cheA] + GU700_00680 [mcp] group (GU700_00680 [mcp], GU700_03185 [mcp], GU700_03405 [mcp], GU700_04135 [mcp], GU700_05355 [mcp], GU700_06580 [mcp], GU700_09340 [mcp], GU700_10335 [mcp], GU700_10825 [mcp], GU700_13005 [mcp], GU700_14495 [mcp], GU700_16445 [mcp], GU700_16985 [mcp], GU700_16995 [mcp], GU700_19200 [mcp], GU700_20065 [mcp], GU700_20860 [mcp], GU700_22570 [mcp], GU700_22770 [mcp], GU700_23535 [mcp], GU700_23805 [mcp], GU700_24785 [mcp]) + GU700_07960 [cheW]/GU700_12935 [cheW]/GU700_12945 [cheW] activates GU700_02100 [cheY] group (GU700_02100 [cheY], GU700_04055 [cheY], GU700_07955 [cheY], GU700_13595 [cheY]) and cheB group (cheB, GU700_06010 [cheB], GU700_06015 [cheBR], GU700_16870 [cheBR]) by phosphorylation.
* cheB group inhibits GU700_00680 [mcp] group by demethylation.
* GU700_07945 [cheR] group (GU700_07945 [cheR], GU700_12940 [cheR], GU700_06015 [cheBR], GU700_16870 [cheBR]) activates GU700_00680 [mcp] group by methylation.
* GU700_03035 [divJ] activates GU700_04165 [pleD] and GU700_04160 [divK] by phosphorylation.
* GU700_04160 [divK] activates GU700_02210 [pleC]/GU700_03875 [pleC].
* GU700_04160 [divK] indirectly inhibits GU700_11780 [cckA].
* GU700_11780 [cckA] activates GU700_07970 [chpT] by phosphorylation.
* GU700_07970 [chpT] inhibits GU700_15120 [cpdR] by phosphorylation.
* GU700_07970 [chpT] activates GU700_03430 [ctrA] by phosphorylation.
* GU700_02210 [pleC]/GU700_03875 [pleC] activates GU700_04165 [pleD] by phosphorylation.
* GU700_04165 [pleD] is linked to 3',5'-Cyclic diGMP (relation type not given).
* Oxygen is linked to GU700_16750 [fixL] (relation type not given).
* GU700_16750 [fixL] activates GU700_16745 [fixJ] by phosphorylation.
* GU700_16745 [fixJ] induces expression of GU700_16735 [fixK].
* GU700_16760 [rpfG] acts indirectly on rpoN.
* GU700_02490 [regB] activates GU700_02495 [regA] by phosphorylation.
* GU700_02495 [regA] induces expression of GU700_12480 [pufM] group (GU700_12480 [pufM], GU700_12475 [pufL], GU700_12470 [pufA], GU700_12465 [pufB]), puhA, GU700_01780 [CYC]/GU700_03935 [CYC]/GU700_12980 [CYC], petA, GU700_11470 [CYTB], GU700_11475 [CYC1], GU700_05670 [cydA]/GU700_06100 [cydA]/GU700_08770 [cydA], cydB and cydX.

Genes:
* GU700_12225: PAS domain-containing protein [K07636; EC 2.7.13.3]
* phoB (GU700_23655): (GenBank) phosphate regulon transcriptional regulatory protein PhoB [K07657]
* pstS (GU700_23630): (GenBank) phosphate ABC transporter substrate-binding protein PstS [K02040]
* GU700_07765: phosphatase PAP2 family protein [K09474; EC 3.1.3.2]
* GU700_11625: two-component sensor histidine kinase [K07638; EC 2.7.13.3]
* GU700_11620: response regulator [K07659]
* GU700_12055: Do family serine endopeptidase [K04771; EC 3.4.21.107]
* GU700_16590: Do family serine endopeptidase [K04771; EC 3.4.21.107]
* GU700_23540: Do family serine endopeptidase [K04771; EC 3.4.21.107]
* GU700_11350: MdtA/MuxA family multidrug efflux RND transporter periplasmic adaptor subunit [K07799]
* GU700_11355: multidrug efflux RND transporter permease subunit [K07788]
* GU700_11360: nodulation protein [K07789]
* GU700_18480: efflux RND transporter periplasmic adaptor subunit [K07798]
* GU700_18485: CusA/CzcA family heavy metal efflux RND transporter [K07787]
* GU700_18650: two-component sensor histidine kinase [K07645; EC 2.7.13.3]
* GU700_24550: two-component sensor histidine kinase [K07645; EC 2.7.13.3]
* GU700_18655: response regulator [K07666]
* GU700_24545: response regulator [K07666]
* GU700_01060: flagellin [K02406]
* GU700_01075: flagellin [K02406]
* GU700_02915: flagellin [K02406]
* GU700_05255: flagellar protein [K02406]
* GU700_05260: flagellar protein [K02406]
* motA (GU700_02740): (GenBank) flagellar motor stator protein MotA [K02556]
* GU700_24230: flagellar motor protein PomA [K02556]
* GU700_00955: DUF4118 domain-containing protein [K07646; EC 2.7.13.3]
* GU700_00960: response regulator [K07667]
* kdpA (GU700_00935): (GenBank) potassium-transporting ATPase subunit KdpA [K01546]
* kdpB (GU700_00945): (GenBank) potassium-transporting ATPase subunit KdpB [K01547; EC 7.2.2.6]
* GU700_00950: K(+)-transporting ATPase subunit C [K01548]
* GU700_05590: tripartite tricarboxylate transporter permease [K07793]
* GU700_05870: hypothetical protein [K07793]
* GU700_05905: tripartite tricarboxylate transporter permease [K07793]
* GU700_05595: tripartite tricarboxylate transporter TctB family protein [K07794]
* GU700_05875: tripartite tricarboxylate transporter TctB family protein [K07794]
* GU700_05910: tripartite tricarboxylate transporter TctB family protein [K07794]
* GU700_05585: tripartite tricarboxylate transporter substrate binding protein BugD [K07795]
* GU700_05880: tripartite tricarboxylate transporter substrate binding protein [K07795]
* GU700_05915: tripartite tricarboxylate transporter substrate binding protein [K07795]
* GU700_07570: heme A synthase [K02259; EC 1.17.99.9]
* dnaA (GU700_00005): (GenBank) chromosomal replication initiator protein DnaA [K02313]
* GU700_05190: HAMP domain-containing protein [K14980; EC 2.7.13.3]
* GU700_05195: response regulator [K14981]
* GU700_03515: peptidase M15 [K08641; EC 3.4.13.22]
* GU700_09625: CoA ester lyase [K01644; EC 4.1.3.34]
* GU700_08300: triphosphoribosyl-dephospho-CoA synthase [K05966; EC 2.4.2.52]
* oxlT (GU700_04560): (GenBank) oxalate/formate MFS antiporter [K08177]
* oxlT (GU700_05030): (GenBank) oxalate/formate MFS antiporter [K08177]
* oxlT (GU700_05035): (GenBank) oxalate/formate MFS antiporter [K08177]
* oxlT (GU700_08640): (GenBank) oxalate/formate MFS antiporter [K08177]
* oxlT (GU700_09575): (GenBank) oxalate/formate MFS antiporter [K08177]
* oxlT (GU700_15505): (GenBank) oxalate/formate MFS antiporter [K08177]
* GU700_21490: DNA-binding response regulator [K07684]
* GU700_16795: nitrate reductase subunit alpha [K00370; EC 1.7.5.1, 1.7.99.-]
* narH (GU700_16800): (GenBank) nitrate reductase subunit beta [K00371; EC 1.7.5.1, 1.7.99.-]
* narI (GU700_16810): (GenBank) respiratory nitrate reductase subunit gamma [K00374; EC 1.7.5.1, 1.7.99.-]
* narJ (GU700_16805): (GenBank) nitrate reductase molybdenum cofactor assembly chaperone [K00373]
* GU700_22300: HAMP domain-containing protein [K07675; EC 2.7.13.3]
* GU700_19035: response regulator [K07689]
* ampC (GU700_06760): (GenBank) class C beta-lactamase [K01467; EC 3.5.2.6]
* GU700_13665: fatty acid desaturase [K10255; EC 1.14.19.23, 1.14.19.45]
* GU700_11145: Flp family type IVb pilin [K02651]
* GU700_11600: Flp family type IVb pilin [K02651]
* cpaB (GU700_11155): (GenBank) Flp pilus assembly protein CpaB [K02279]
* GU700_11160: secretin [K02280]
* GU700_16315: type II and III secretion system protein family protein [K02280]
* GU700_11170: AAA family ATPase [K02282]
* GU700_11175: CpaF family protein [K02283; EC 7.4.2.8]
* GU700_11180: pilus assembly protein [K12510]
* GU700_11185: type II secretion system F family protein [K12511]
* GU700_01760: [protein-PII] uridylyltransferase [K00990; EC 2.7.7.59]
* GU700_10780: P-II family nitrogen regulator [K04751]
* GU700_12865: PAS domain-containing protein [K07708; EC 2.7.13.3]
* ntrC (GU700_12870): (GenBank) nitrogen regulation protein NR(I) [K07712]
* GU700_10790: glutamine synthetase [K01915; EC 6.3.1.2]
* glnA (GU700_10795): (GenBank) type I glutamate--ammonia ligase [K01915; EC 6.3.1.2]
* GU700_12880: HAMP domain-containing protein [K13598; EC 2.7.13.3]
* GU700_12885: response regulator [K13599]
* GU700_10645: TIGR00366 family protein [K02106]
* GU700_14980: acetyl-CoA C-acetyltransferase [K00626; EC 2.3.1.9]
* GU700_16050: acetyl-CoA C-acyltransferase [K00626; EC 2.3.1.9]
* GU700_05320: sensor histidine kinase [K10125; EC 2.7.13.3]
* GU700_14035: sensor histidine kinase [K10125; EC 2.7.13.3]
* GU700_05315: response regulator [K10126]
* GU700_14040: response regulator [K10126]
* dctA (GU700_10520): (GenBank) C4-dicarboxylate transporter DctA [K11103]
* dctA (GU700_14030): (GenBank) C4-dicarboxylate transporter DctA [K11103]
* rpoN (GU700_11265): (GenBank) RNA polymerase factor sigma-54 [K03092]
* GU700_07945: methyltransferase [K00575; EC 2.1.1.80]
* GU700_12940: protein-glutamate methyltransferase [K00575; EC 2.1.1.80]
* GU700_06015: PAS domain S-box protein [K13924; EC 2.1.1.80, 3.1.1.61]
* GU700_16870: PAS domain-containing protein [K13924; EC 2.1.1.80, 3.1.1.61]
* GU700_00680: HAMP domain-containing protein [K03406]
* GU700_03185: PAS domain-containing protein [K03406]
* GU700_03405: HAMP domain-containing protein [K03406]
* GU700_04135: HAMP domain-containing protein [K03406]
* GU700_05355: HAMP domain-containing protein [K03406]
* GU700_06580: HAMP domain-containing protein [K03406]
* GU700_09340: HAMP domain-containing protein [K03406]
* GU700_10335: methyl-accepting chemotaxis protein [K03406]
* GU700_10825: PAS domain-containing protein [K03406]
* GU700_13005: HAMP domain-containing protein [K03406]
* GU700_14495: HAMP domain-containing protein [K03406]
* GU700_16445: HAMP domain-containing protein [K03406]
* GU700_16985: PAS domain S-box protein [K03406]
* GU700_16995: HAMP domain-containing protein [K03406]
* GU700_19200: HAMP domain-containing protein [K03406]
* GU700_20065: HAMP domain-containing protein [K03406]
* GU700_20860: HAMP domain-containing protein [K03406]
* GU700_22570: PAS domain S-box protein [K03406]
* GU700_22770: HAMP domain-containing protein [K03406]
* GU700_23535: HAMP domain-containing protein [K03406]
* GU700_23805: HAMP domain-containing protein [K03406]
* GU700_24785: HAMP domain-containing protein [K03406]
* GU700_07960: chemotaxis protein CheW [K03408]
* GU700_12935: chemotaxis protein CheW [K03408]
* GU700_12945: chemotaxis protein CheW [K03408]
* GU700_07965: response regulator [K03407; EC 2.7.13.3]
* GU700_12955: response regulator [K03407; EC 2.7.13.3]
* GU700_02100: response regulator [K03413]
* GU700_04055: response regulator [K03413]
* GU700_07955: response regulator [K03413]
* GU700_13595: response regulator [K03413]
* GU700_06010: chemotaxis protein CheB [K03412; EC 3.1.1.61, 3.5.1.44]
* cheB (GU700_07950): (GenBank) chemotaxis-specific protein-glutamate methyltransferase CheB [K03412; EC 3.1.1.61, 3.5.1.44]
* cheB (GU700_12960): (GenBank) chemotaxis-specific protein-glutamate methyltransferase CheB [K03412; EC 3.1.1.61, 3.5.1.44]
* GU700_00655: GAF domain-containing protein [K11354; EC 2.7.13.3]
* GU700_20130: GAF domain-containing protein [K11354; EC 2.7.13.3]
* GU700_02210: PAS domain-containing protein [K07716; EC 2.7.13.3]
* GU700_03875: sensor histidine kinase [K07716; EC 2.7.13.3]
* GU700_04165: PleD family two-component system response regulator [K02488; EC 2.7.7.65]
* GU700_03035: PAS domain S-box protein [K11357; EC 2.7.13.3]
* GU700_04160: response regulator [K11443]
* GU700_11780: response regulator [K13587; EC 2.7.13.3]
* GU700_07970: histidine phosphotransferase [K13588]
* GU700_03430: response regulator [K13584]
* GU700_15120: response regulator [K13589]
* GU700_06270: C4-dicarboxylate ABC transporter [K11688]
* GU700_11415: ABC transporter substrate-binding protein [K11688]
* GU700_06275: TRAP transporter small permease subunit [K11689]
* GU700_06280: TRAP transporter large permease subunit [K11690]
* GU700_16750: PAS domain S-box protein [K14986; EC 2.7.13.3]
* GU700_16745: response regulator [K14987]
* GU700_16735: helix-turn-helix domain-containing protein [K15861]
* GU700_20165: AAA domain-containing protein [K10943]
* GU700_19550: ATP-binding cassette domain-containing protein [K10004; EC 7.4.2.1]
* GU700_19545: ABC transporter permease subunit [K10002]
* GU700_19540: ABC transporter permease subunit [K10003]
* GU700_19535: transporter substrate-binding domain-containing protein [K10001]
* GU700_16760: response regulator [K13815]
* GU700_01385: cyclic nucleotide-binding domain-containing protein [K10914]
* GU700_02370: cyclic nucleotide-binding domain-containing protein [K10914]
* GU700_20710: cyclic nucleotide-binding domain-containing protein [K10914]
* GU700_10785: glutaminase [K01425; EC 3.5.1.2]
* GU700_02490: ActS/PrrB/RegB family redox-sensitive histidine kinase [K15011; EC 2.7.13.3]
* GU700_02495: ActR/PrrA/RegA family redox response regulator transcription factor [K15012]
* GU700_12480: photosynthetic reaction center subunit M [K08929]
* GU700_12475: photosynthetic reaction center subunit L [K08928]
* GU700_12470: light-harvesting protein [K08926]
* GU700_12465: light-harvesting protein [K08927]
* puhA (GU700_24130): (GenBank) photosynthetic reaction center subunit H [K13991]
* petA (GU700_11465): (GenBank) ubiquinol-cytochrome c reductase iron-sulfur subunit [K00411; EC 7.1.1.8]
* GU700_11470: cytochrome b [K00412]
* GU700_11475: cytochrome c1 [K00413]
* GU700_01780: c-type cytochrome [K08738]
* GU700_03935: c-type cytochrome [K08738]
* GU700_12980: c-type cytochrome [K08738]
* GU700_05670: cytochrome ubiquinol oxidase subunit I [K00425; EC 7.1.1.7]
* GU700_06100: cytochrome bd-I ubiquinol oxidase subunit CydA [K00425; EC 7.1.1.7]
* GU700_08770: cytochrome ubiquinol oxidase subunit I [K00425; EC 7.1.1.7]
* cydB (GU700_03045): (GenBank) cytochrome d ubiquinol oxidase subunit II [K00426; EC 7.1.1.7]
* cydB (GU700_05665): (GenBank) cytochrome d ubiquinol oxidase subunit II [K00426; EC 7.1.1.7]
* cydB (GU700_06105): (GenBank) cytochrome d ubiquinol oxidase subunit II [K00426; EC 7.1.1.7]
* cydX (GU700_06110): (GenBank) cytochrome bd-I oxidase subunit CydX [K00424; EC 7.1.1.7]
* GU700_23560: TolC family outer membrane protein [K12340]
* GU700_08425: polysaccharide export protein [K01991]
* GU700_11430: sugar transporter [K01991]
* GU700_16015: sugar transporter [K01991]
* GU700_20385: sugar ABC transporter substrate-binding protein [K01991]
* GU700_22460: low molecular weight phosphotyrosine protein phosphatase [K25307; EC 3.1.3.48]
* GU700_08430: lipopolysaccharide biosynthesis protein [K16692; EC 2.7.10.3]
* GU700_23185: nucleotide sugar dehydrogenase [K02472; EC 1.1.1.336]
* GU700_05380: DUF4880 domain-containing protein [K07165]
* GU700_17050: DUF4880 domain-containing protein [K07165]
* GU700_18045: DUF4880 domain-containing protein [K07165]
* GU700_08510: response regulator [K20975; EC 2.7.13.3]
